# Porphyrin metabolism - Chlamydia psittaci Mat116
KEGG pathway cpsa00860
Organism: Chlamydia psittaci Mat116 (Prokaryotes > Bacteria > Chlamydiota > Chlamydia)
Projected from a reference pathway through KEGG orthologs, so not all of it need apply to this organism.
Class: Metabolism > Metabolism of cofactors and vitamins

Heme biosynthesis, plants and bacteria, glutamate => heme (module M00121, complete in this genome)
1) L-Glutamate => L-Glutamyl-tRNA(Glu). tRNA(Glu) + L-Glutamate + ATP <=> L-Glutamyl-tRNA(Glu) + Diphosphate + AMP (R05578, EC 6.1.1.17). Catalysed by glutamyl-tRNA synthetase: gltX (AO9_00980).
2) L-Glutamyl-tRNA(Glu) => (S)-4-Amino-5-oxopentanoate. L-Glutamyl-tRNA(Glu) + NADPH + H+ <=> (S)-4-Amino-5-oxopentanoate + tRNA(Glu) + NADP+ (R04109, EC 1.2.1.70). Catalysed by glutamyl-tRNA reductase: hemA (AO9_00140).
3) (S)-4-Amino-5-oxopentanoate => 5-Aminolevulinate. 5-Aminolevulinate <=> (S)-4-Amino-5-oxopentanoate (R02272, EC 5.4.3.8). Catalysed by glutamate-1-semialdehyde 2,1-aminomutase: AO9_03230.
4) 5-Aminolevulinate => Porphobilinogen. 2 5-Aminolevulinate <=> Porphobilinogen + 2 H2O (R00036, EC 4.2.1.24). Catalysed by porphobilinogen synthase: AO9_00005.
5) Porphobilinogen => Hydroxymethylbilane. 4 Porphobilinogen + H2O <=> Hydroxymethylbilane + 4 Ammonia (R00084, EC 2.5.1.61). Catalysed by hydroxymethylbilane synthase: AO9_01780.
6) Hydroxymethylbilane => Uroporphyrinogen III. Hydroxymethylbilane <=> Uroporphyrinogen III + H2O (R03165, EC 4.2.1.75). Catalysed by uroporphyrinogen-III synthase: hemD (AO9_01200).
7) Uroporphyrinogen III => Coproporphyrinogen III. Uroporphyrinogen III <=> Coproporphyrinogen III + 4 CO2 (R03197, EC 4.1.1.37). Catalysed by uroporphyrinogen decarboxylase: hemE (AO9_04505).
8) Coproporphyrinogen III => Protoporphyrinogen IX. Coproporphyrinogen III + 2 S-Adenosyl-L-methionine <=> Protoporphyrinogen IX + 2 CO2 + 2 L-Methionine + 2 5'-Deoxyadenosine (R06895, EC 1.3.98.3). Catalysed by oxygen-independent coproporphyrinogen III oxidase: AO9_04510.
9) Protoporphyrinogen IX => Protoporphyrin. Protoporphyrinogen IX + 3 Oxygen <=> Protoporphyrin + 3 Hydrogen peroxide (R03222, EC 1.3.3.4). Catalysed by protoporphyrinogen/coproporphyrinogen III oxidase: AO9_04515.
10) Protoporphyrin => Heme. Protoporphyrin + Fe2+ <=> Heme + 2 H+ (R00310, EC 4.98.1.1). Catalysed by protoporphyrin/coproporphyrin ferrochelatase: hemH (AO9_00715).

Heme biosynthesis, bacteria, glutamyl-tRNA => coproporphyrin III => heme (module M00926, partly present)
1) L-Glutamyl-tRNA(Glu) => (S)-4-Amino-5-oxopentanoate. Reaction R04109 (hemA), as in step 2 of module M00121.
2) (S)-4-Amino-5-oxopentanoate => 5-Aminolevulinate. Reaction R02272 (AO9_03230), as in step 3 of module M00121.
3) 5-Aminolevulinate => Porphobilinogen. Reaction R00036 (AO9_00005), as in step 4 of module M00121.
4) Porphobilinogen => Hydroxymethylbilane. Reaction R00084 (AO9_01780), as in step 5 of module M00121.
5) Hydroxymethylbilane => Uroporphyrinogen III. Reaction R03165 (hemD), as in step 6 of module M00121.
6) Uroporphyrinogen III => Coproporphyrinogen III. Reaction R03197 (hemE), as in step 7 of module M00121.
7) Coproporphyrinogen III => Coproporphyrin III. Coproporphyrinogen III + 3 Oxygen <=> Coproporphyrin III + 3 Hydrogen peroxide (R04178, EC 1.3.3.15). Catalysed by protoporphyrinogen/coproporphyrinogen III oxidase: AO9_04515.
8) Coproporphyrin III => Fe-coproporphyrin III. Fe-coproporphyrin III + 2 H+ <=> Coproporphyrin III + Fe2+ (R11329, EC 4.99.1.9). Catalysed by protoporphyrin/coproporphyrin ferrochelatase: hemH.
9) Fe-coproporphyrin III => Heme. Reaction R11522. No gene is listed for this step.

Further reactions
Uroporphyrinogen I => Coproporphyrinogen I. Uroporphyrinogen I <=> Coproporphyrinogen I + 4 CO2 (R04972, EC 4.1.1.37). Catalysed by uroporphyrinogen decarboxylase: hemE.

Modules complete in this genome
Heme biosynthesis, plants and bacteria, glutamate => heme (M00121)
